Pathway: Starch and sucrose metabolism - Sphingomonas sp. CL5.1
KEGG pathway spcl00500
Organism: Sphingomonas sp. CL5.1 (Prokaryotes > Bacteria > Alphaproteobacteria > Sphingomonas)
Projected from a reference pathway through KEGG orthologs, so not all of it need apply to this organism.
Class: Metabolism > Carbohydrate metabolism

Reactions
D-Glucose 1-phosphate => UDP-glucose. UTP + D-Glucose 1-phosphate <=> Diphosphate + UDP-glucose (R00289, EC 2.7.7.9). Catalysed by UTP--glucose-1-phosphate uridylyltransferase: galU (F9288_10150).
D-Glucose 1-phosphate <=> D-Glucose 6-phosphate (R08639, EC 5.4.2.2). Catalysed by phosphoglucomutase: F9288_20310.
D-Glucose => D-Glucose 6-phosphate. ATP + D-Glucose <=> ADP + D-Glucose 6-phosphate (R00299, EC 2.7.1.2). Catalysed by glucokinase: glk (F9288_11590).
alpha,alpha-Trehalose => D-Glucose. alpha,alpha-Trehalose + H2O <=> 2 D-Glucose (R00010, EC 3.2.1.28). Catalysed by alpha,alpha-trehalase: treA (F9288_10950).
D-Glucose 6-phosphate <=> D-Fructose 6-phosphate (R00771, EC 5.3.1.9). Catalysed by glucose-6-phosphate isomerase: pgi (F9288_17960).
Cellobiose => D-Glucose. Cellobiose + H2O <=> 2 D-Glucose (R00306, EC 3.2.1.21). Catalysed by beta-glucosidase: F9288_01895; beta-glucosidase: F9288_01880, F9288_10930.
Cellodextrin => Cellobiose + D-Glucose. Cellodextrin + (n-2) H2O <=> (n-2) D-Glucose + Cellobiose (R02887, EC 3.2.1.21). Catalysed by beta-glucosidase: F9288_01895; beta-glucosidase: F9288_01880, F9288_10930.
D-Fructose => D-Fructose 6-phosphate. ATP + D-Fructose <=> ADP + D-Fructose 6-phosphate (R00760, EC 2.7.1.4). Catalysed by fructokinase: F9288_09420.
beta-D-Glucoside => D-Glucose. beta-D-Glucoside + H2O <=> D-Glucose + ROH (R03527, EC 3.2.1.21). Catalysed by beta-glucosidase: F9288_01895; beta-glucosidase: F9288_01880, F9288_10930.
